Cardiolipin Biosynthesis CL(i-15:0/i-19:0/i-20:0/i-20:0) (PW613232)

Organism: Bos taurus
Category: Metabolic
Propagated by homology from PW496356

Description:
Cardiolipin (CL) is an important component of the inner mitochondrial membrane where it constitutes about 20% of the total lipid composition. It is essential for the optimal function of numerous enzymes that are involved in mitochondrial energy metabolism (Wikipedia). Cardiolipin biosynthesis occurs mainly in the mitochondria, but there also exists an alternative synthesis route for CDP-diacylglycerol that takes place in the endoplasmic reticulum. This second route may supplement this pathway. All membrane-localized enzymes are coloured dark green in the image. First, dihydroxyacetone phosphate (or glycerone phosphate) from glycolysis is used by the cytosolic enzyme glycerol-3-phosphate dehydrogenase [NAD(+)] to synthesize sn-glycerol 3-phosphate. Second, the mitochondrial outer membrane enzyme glycerol-3-phosphate acyltransferase esterifies an acyl-group to the sn-1 position of sn-glycerol 3-phosphate to form 1-acyl-sn-glycerol 3-phosphate (lysophosphatidic acid or LPA). Third, the enzyme 1-acyl-sn-glycerol-3-phosphate acyltransferase converts LPA into phosphatidic acid (PA or 1,2-diacyl-sn-glycerol 3-phosphate) by esterifying an acyl-group to the sn-2 position of the glycerol backbone. PA is then transferred to the inner mitochondrial membrane to continue cardiolipin synthesis. Fourth, magnesium-dependent phosphatidate cytidylyltransferase catalyzes the conversion of PA into CDP-diacylglycerol. Fifth, CDP-diacylglycerol--glycerol-3-phosphate 3-phosphatidyltransferase synthesizes phosphatidylglycerophosphate (PGP). Sixth, phosphatidylglycerophosphatase and protein-tyrosine phosphatase dephosphorylates PGP to form phosphatidylglycerol (PG). Last, cardiolipin synthase catalyzes the synthesis of cardiolipin by transferring a phosphatidyl group from a second CDP-diacylglycerol to PG. It requires a divalent metal cation cofactor.

Reactions among these elements:
1. Dihydroxyacetone phosphate + NADH => Glycerol 3-phosphate + NAD; catalyst: Glycerol-3-phosphate dehydrogenase [NAD(+)], cytoplasmic (GPD1)
2. Isopentadecanoyl-CoA + Glycerol 3-phosphate => Coenzyme A + LysoPA(i-15:0/0:0); catalyst: Glycerol-3-phosphate acyltransferase

Proteins:
Glycerol-3-phosphate dehydrogenase [NAD(+)], cytoplasmic (GPD1, Q5EA88); Glycerol-3-phosphate dehydrogenase [NAD(+)], cytoplasmic (GPD1, Q2HJE6); Phosphatidate cytidylyltransferase 2 (CDS2, A0JNC1); CDP-diacylglycerol--glycerol-3-phosphate 3-phosphatidyltransferase, mitochondrial (PGS1, Q2KJ28); Glycerol-3-phosphate acyltransferase; 1-Acyl-sn-glycerol-3-phosphate acyltransferase epsilon; Phosphatidylglycerophosphatase and protein-tyrosine phosphatase 1; Cardiolipin synthase

Genes in the diagram:
GPAM, AGPAT4, PTPMT1, CRLS1

Metabolites:
CDP-DG(i-15:0/i-19:0); CDP-DG(i-20:0/i-20:0); Coenzyme A; Cytidine monophosphate; Cytidine triphosphate; Dihydroxyacetone phosphate; Glycerol 3-phosphate; Hydrogen Ion; Isononadecanoyl-CoA; Isopentadecanoyl-CoA; LysoPA(i-15:0/0:0); NAD; NADH; PG(16:0/16:0); Phosphate; Pyrophosphate; Water